One subsystem of phaeogem Ectocarpus sp2 MALE, a genome-scale metabolic model of Ectocarpus: 10 reactions and 48 genes.

1. ribonucleoside-diphosphate reductase activity, thioredoxin disulfide as acceptor
   CDP + a reduced thioredoxin -> dCDP + an oxidized thioredoxin + H2O  (cytosol)
   Genes: (Ecto_sp2_M_contig1925_5198_1) or (Ecto_sp2_M_contig6597_13528_1) or (Ecto_sp2_M_contig12022_1541_1) or (Ecto_sp2_M_contig249_6924_1) or (Ecto_sp2_M_contig2117_5875_1) or (Ecto_sp2_M_contig9458_16367_1 and Ecto_sp2_M_contig30803_8283_1 and Ecto_sp2_M_contig11440_1113_1) or (Ecto_sp2_M_contig981_16691_1) or (Ecto_sp2_M_contig55_12106_1) or (Ecto_sp2_M_contig9458_16367_1) or (Ecto_sp2_M_contig12022_1541_1 and Ecto_sp2_M_contig6597_13528_1) or (Ecto_sp2_M_contig8493_15494_1) or (Ecto_sp2_M_contig11440_1113_1) or (Ecto_sp2_M_contig30803_8283_1)

2. nucleoside diphosphate kinase
   ATP + dCDP -> ADP + dCTP  (cytosol)
   Genes: (Ecto_sp2_M_contig5293_11816_1) or (Ecto_sp2_M_contig1754_4554_1) or (Ecto_sp2_M_contig8985_15952_1) or (Ecto_sp2_M_contig126_1892_1) or (Ecto_sp2_M_contig2928_7945_1) or (Ecto_sp2_M_contig9969_16819_1) or (Ecto_sp2_M_contig4720_10979_1) or (Ecto_sp2_M_contig2571_7155_1) or (Ecto_sp2_M_contig3102_8329_1) or (Ecto_sp2_M_contig7931_14932_1) or (Ecto_sp2_M_contig9458_16367_1 and Ecto_sp2_M_contig30803_8283_1 and Ecto_sp2_M_contig11440_1113_1) or (Ecto_sp2_M_contig8493_15494_1) or (Ecto_sp2_M_contig981_16691_1) or (Ecto_sp2_M_contig12022_1541_1) or (Ecto_sp2_M_contig6597_13528_1) or (Ecto_sp2_M_contig2869_7808_1) or (Ecto_sp2_M_contig9458_16367_1) or (Ecto_sp2_M_contig411_10101_1) or (Ecto_sp2_M_contig2835_7738_1) or (Ecto_sp2_M_contig2928_7945_1 and Ecto_sp2_M_contig9969_16819_1) or (Ecto_sp2_M_contig12022_1541_1 and Ecto_sp2_M_contig6597_13528_1) or (Ecto_sp2_M_contig11440_1113_1) or (Ecto_sp2_M_contig5929_12681_1) or (Ecto_sp2_M_contig30803_8283_1)

3. RIBONUCLEOSIDE-DIP-REDUCTII-RXN
   CDP + a reduced NrdH glutaredoxin-like protein -> dCDP + an oxidized NrdH glutaredoxin-like protein + H2O  (cytosol)
   Genes: (Ecto_sp2_M_contig2117_5875_1) or (Ecto_sp2_M_contig12022_1541_1 and Ecto_sp2_M_contig6597_13528_1)

4. RXN0-722
   UDP + a reduced NrdH glutaredoxin-like protein -> dUDP + an oxidized NrdH glutaredoxin-like protein + H2O  (cytosol)
   Genes: (Ecto_sp2_M_contig2117_5875_1) or (Ecto_sp2_M_contig12022_1541_1 and Ecto_sp2_M_contig6597_13528_1)

5. nucleoside diphosphate kinase
   ATP + dUDP -> ADP + dUTP  (cytosol)
   Genes: (Ecto_sp2_M_contig126_1892_1) or (Ecto_sp2_M_contig2835_7738_1) or (Ecto_sp2_M_contig12022_1541_1) or (Ecto_sp2_M_contig2928_7945_1) or (Ecto_sp2_M_contig3102_8329_1) or (Ecto_sp2_M_contig7931_14932_1) or (Ecto_sp2_M_contig9969_16819_1) or (Ecto_sp2_M_contig5293_11816_1) or (Ecto_sp2_M_contig1754_4554_1) or (Ecto_sp2_M_contig8985_15952_1) or (Ecto_sp2_M_contig4720_10979_1) or (Ecto_sp2_M_contig2571_7155_1) or (Ecto_sp2_M_contig9458_16367_1 and Ecto_sp2_M_contig30803_8283_1 and Ecto_sp2_M_contig11440_1113_1) or (Ecto_sp2_M_contig8493_15494_1) or (Ecto_sp2_M_contig981_16691_1) or (Ecto_sp2_M_contig6597_13528_1) or (Ecto_sp2_M_contig2869_7808_1) or (Ecto_sp2_M_contig9458_16367_1) or (Ecto_sp2_M_contig411_10101_1) or (Ecto_sp2_M_contig2928_7945_1 and Ecto_sp2_M_contig9969_16819_1) or (Ecto_sp2_M_contig12022_1541_1 and Ecto_sp2_M_contig6597_13528_1) or (Ecto_sp2_M_contig11440_1113_1) or (Ecto_sp2_M_contig5929_12681_1) or (Ecto_sp2_M_contig30803_8283_1)

6. nucleoside-triphosphate diphosphatase
   dUTP + H2O -> H+ + dUMP + diphosphate  (cytosol)
   Genes: (Ecto_sp2_M_contig8684_15669_1) or (Ecto_sp2_M_contig176_4584_1) or (Ecto_sp2_M_contig3040_8212_1) or (Ecto_sp2_M_contig12389_1760_1) or (Ecto_sp2_M_contig8193_15175_1) or (Ecto_sp2_M_contig5169_11635_1) or (Ecto_sp2_M_contig13368_2407_1 and Ecto_sp2_M_contig8193_15175_1) or (Ecto_sp2_M_contig13870_2720_1) or (Ecto_sp2_M_contig167_4175_1) or (Ecto_sp2_M_contig14773_3245_1) or (Ecto_sp2_M_contig3449_8958_1) or (Ecto_sp2_M_contig16767_4208_1) or (Ecto_sp2_M_contig4348_10435_1) or (Ecto_sp2_M_contig8684_15669_1 and Ecto_sp2_M_contig3449_8958_1) or (Ecto_sp2_M_contig13368_2407_1) or (Ecto_sp2_M_contig3808_9595_1) or (Ecto_sp2_M_contig311_8348_1) or (Ecto_sp2_M_contig8152_15140_1) or (Ecto_sp2_M_contig2243_6286_1)

7. 5,10-Methylenetetrahydrofolate:dUMP C-methyltransferase
   a 5,10-methylenetetrahydrofolate + dUMP -> dTMP + a 7,8-dihydrofolate  (cytosol)
   Genes: (Ecto_sp2_M_contig4979_11356_1) or (Ecto_sp2_M_contig1479_3256_1) or (Ecto_sp2_M_contig1389_2737_1)

8. ATP:dTMP phosphotransferase
   ATP + dTMP -> ADP + dTDP  (cytosol)
   Genes: (Ecto_sp2_M_contig504_11457_1) or (Ecto_sp2_M_contig5284_11803_1) or (Ecto_sp2_M_contig2827_7720_1 and Ecto_sp2_M_contig5284_11803_1) or (Ecto_sp2_M_contig2827_7720_1)

9. nucleoside diphosphate kinase
   ATP + dTDP -> dTTP + ADP  (cytosol)
   Genes: (Ecto_sp2_M_contig126_1892_1) or (Ecto_sp2_M_contig2835_7738_1) or (Ecto_sp2_M_contig12022_1541_1) or (Ecto_sp2_M_contig2928_7945_1) or (Ecto_sp2_M_contig3102_8329_1) or (Ecto_sp2_M_contig7931_14932_1) or (Ecto_sp2_M_contig9969_16819_1) or (Ecto_sp2_M_contig5293_11816_1) or (Ecto_sp2_M_contig1754_4554_1) or (Ecto_sp2_M_contig8985_15952_1) or (Ecto_sp2_M_contig4720_10979_1) or (Ecto_sp2_M_contig2571_7155_1) or (Ecto_sp2_M_contig9458_16367_1 and Ecto_sp2_M_contig30803_8283_1 and Ecto_sp2_M_contig11440_1113_1) or (Ecto_sp2_M_contig8493_15494_1) or (Ecto_sp2_M_contig981_16691_1) or (Ecto_sp2_M_contig6597_13528_1) or (Ecto_sp2_M_contig2869_7808_1) or (Ecto_sp2_M_contig9458_16367_1) or (Ecto_sp2_M_contig411_10101_1) or (Ecto_sp2_M_contig2928_7945_1 and Ecto_sp2_M_contig9969_16819_1) or (Ecto_sp2_M_contig12022_1541_1 and Ecto_sp2_M_contig6597_13528_1) or (Ecto_sp2_M_contig11440_1113_1) or (Ecto_sp2_M_contig5929_12681_1) or (Ecto_sp2_M_contig30803_8283_1)

10. ribonucleoside-diphosphate reductase activity, thioredoxin disulfide as acceptor
   UDP + a reduced thioredoxin -> dUDP + an oxidized thioredoxin + H2O  (cytosol)
   Genes: (Ecto_sp2_M_contig249_6924_1) or (Ecto_sp2_M_contig2117_5875_1) or (Ecto_sp2_M_contig12022_1541_1) or (Ecto_sp2_M_contig1925_5198_1) or (Ecto_sp2_M_contig981_16691_1) or (Ecto_sp2_M_contig6597_13528_1) or (Ecto_sp2_M_contig9458_16367_1 and Ecto_sp2_M_contig30803_8283_1 and Ecto_sp2_M_contig11440_1113_1) or (Ecto_sp2_M_contig55_12106_1) or (Ecto_sp2_M_contig12022_1541_1 and Ecto_sp2_M_contig6597_13528_1) or (Ecto_sp2_M_contig9458_16367_1) or (Ecto_sp2_M_contig8493_15494_1) or (Ecto_sp2_M_contig11440_1113_1) or (Ecto_sp2_M_contig30803_8283_1)

Genes: Ecto_sp2_M_contig1925_5198_1, Ecto_sp2_M_contig6597_13528_1, Ecto_sp2_M_contig12022_1541_1, Ecto_sp2_M_contig249_6924_1, Ecto_sp2_M_contig2117_5875_1, Ecto_sp2_M_contig9458_16367_1, Ecto_sp2_M_contig30803_8283_1, Ecto_sp2_M_contig11440_1113_1, Ecto_sp2_M_contig981_16691_1, Ecto_sp2_M_contig55_12106_1, Ecto_sp2_M_contig8493_15494_1, Ecto_sp2_M_contig5293_11816_1, Ecto_sp2_M_contig1754_4554_1, Ecto_sp2_M_contig8985_15952_1, Ecto_sp2_M_contig126_1892_1, Ecto_sp2_M_contig2928_7945_1, Ecto_sp2_M_contig9969_16819_1, Ecto_sp2_M_contig4720_10979_1, Ecto_sp2_M_contig2571_7155_1, Ecto_sp2_M_contig3102_8329_1, Ecto_sp2_M_contig7931_14932_1, Ecto_sp2_M_contig2869_7808_1, Ecto_sp2_M_contig411_10101_1, Ecto_sp2_M_contig2835_7738_1, Ecto_sp2_M_contig5929_12681_1, Ecto_sp2_M_contig504_11457_1, Ecto_sp2_M_contig5284_11803_1, Ecto_sp2_M_contig2827_7720_1, Ecto_sp2_M_contig8684_15669_1, Ecto_sp2_M_contig176_4584_1, Ecto_sp2_M_contig3040_8212_1, Ecto_sp2_M_contig12389_1760_1, Ecto_sp2_M_contig8193_15175_1, Ecto_sp2_M_contig5169_11635_1, Ecto_sp2_M_contig13368_2407_1, Ecto_sp2_M_contig13870_2720_1, Ecto_sp2_M_contig167_4175_1, Ecto_sp2_M_contig14773_3245_1, Ecto_sp2_M_contig3449_8958_1, Ecto_sp2_M_contig16767_4208_1, Ecto_sp2_M_contig4348_10435_1, Ecto_sp2_M_contig3808_9595_1, Ecto_sp2_M_contig311_8348_1, Ecto_sp2_M_contig8152_15140_1, Ecto_sp2_M_contig2243_6286_1, Ecto_sp2_M_contig4979_11356_1, Ecto_sp2_M_contig1479_3256_1, Ecto_sp2_M_contig1389_2737_1

Subsystem: superpathway of pyrimidine deoxyribonucleotides de novo biosynthesis (E. coli)